Terpenoid backbone biosynthesis in Staphylococcus aureus (strain ED98)
Subsystem of Path2Models BMID000000140730, a genome-scale metabolic model of Staphylococcus aureus (strain ED98). It holds 15 reactions and 14 genes.
The model assigns no subsystems; reactions are grouped by the KEGG pathway of their KEGG reaction, so a group may be only a fragment of its pathway. Arrows are two-way because the pipeline did not curate directions.

1. acetyl-CoA:acetoacetyl-CoA C-acetyltransferase (thioester-hydrolysing, carboxymethyl-forming), EC 2.3.3.10, 4.1.3.5
   H(+) + CoA + (3S)-3-hydroxy-3-methylglutaryl-CoA(5-) <=> acetoacetyl-CoA(4-) + H2O + acetyl-CoA(4-)  (intracellular)
   Genes: SAAV_2612

2. Acetyl-CoA:acetyl-CoA C-acetyltransferase, EC 2.3.1.16, 2.3.1.9
   CoA + acetoacetyl-CoA(4-) <=> 2 acetyl-CoA(4-)  (intracellular)
   Genes: SAAV_0322 or SAAV_0538

3. ATP:4-(Cytidine 5'-diphospho)-2-C-methyl-D-erythritol 2-phosphotransferase, EC 2.7.1.148
   H(+) + 4-CDP-2-C-methyl-D-erythritol 2-phosphate + ADP <=> 4-CDP-2-C-methyl-D-erythritol(2-) + ATP  (intracellular)
   Genes: SAAV_0442

4. CTP: 2-C-Methyl-D-erythritol 4-phosphate cytidylyltransferase, EC 2.7.7.60
   H(+) + diphosphate(3-) + 4-CDP-2-C-methyl-D-erythritol(2-) <=> H(+) + 2-C-methyl-D-erythritol 4-phosphate(2-) + CTP(3-)  (intracellular)
   Genes: SAAV_0219 or SAAV_0223

5. (R)-Mevalonate:NAD+ oxidoreductase (CoA-acetylating), EC 1.1.1.88
   2 H(+) + 2 NADH(2-) + (3S)-3-hydroxy-3-methylglutaryl-CoA(5-) <=> CoA + (R)-mevalonate + 2 NAD(+)  (intracellular)
   Genes: SAAV_2611

6. ATP:(R)-mevalonate 5-phosphotransferase, EC 2.7.1.36
   H(+) + (R)-5-phosphonatomevalonate(3-) + ADP <=> ATP + (R)-mevalonate  (intracellular)
   Genes: SAAV_0552

7. (R)-Mevalonate:NADP+ oxidoreductase (CoA acylating), EC 1.1.1.34
   2 H(+) + (3S)-3-hydroxy-3-methylglutaryl-CoA(5-) + 2 NADPH <=> CoA + (R)-mevalonate + 2 NADP(+)  (intracellular)
   Genes: SAAV_2611

8. Isopentenyl-diphosphate delta3-delta2-isomerase, EC 5.3.3.2
   Dimethylallyl diphosphate <=> Isopentenyl diphosphate  (intracellular)
   Genes: SAAV_2410

9. ATP:(R)-5-diphosphomevalonate carboxy-lyase (adding ATP; isopentenyl-diphosphate-forming), EC 4.1.1.33
   H(+) + CO(2) + ADP + Isopentenyl diphosphate + phosphate <=> ATP + (R)-Mevalonate-5-diphosphate  (intracellular)
   Genes: SAAV_0553

10. ATP:(R)-5-phosphomevalonate phosphotransferase, EC 2.7.4.2
   (R)-Mevalonate-5-diphosphate + ADP <=> H(+) + ATP + (R)-5-phosphonatomevalonate(3-)  (intracellular)
   Genes: SAAV_0554

11. GPPSYN-RXN, EC 2.5.1.1, 2.5.1.10, 2.5.1.29
   Dimethylallyl diphosphate + Isopentenyl diphosphate <=> Geranyl diphosphate + diphosphate(3-)  (intracellular)
   Genes: SAAV_1514

12. Geranyl-diphosphate:isopentenyl-diphosphate geranyltrans-transferase, EC 2.5.1.1, 2.5.1.10, 2.5.1.29
   Geranyl diphosphate + Isopentenyl diphosphate <=> diphosphate(3-) + Farnesyl diphosphate  (intracellular)
   Genes: SAAV_1514

13. (2E,6E)-farnesyl-diphosphate:isopentenyl-diphosphate cistransferase (adding 8 isopentenyl units), EC 2.5.1.31
   Farnesyl diphosphate + 8 Isopentenyl diphosphate <=> 8 diphosphate(3-) + Undecaprenyl diphosphate  (intracellular)
   Genes: SAAV_1235

14. trans,trans-Farnesyl-diphosphate:isopentenyl-diphosphate farnesyltranstransferase, EC 2.5.1.29
   Farnesyl diphosphate + Isopentenyl diphosphate <=> diphosphate(3-) + Geranylgeranyl diphosphate  (intracellular)
   Genes: SAAV_1514

15. (2E,6E)-farnesyl-diphosphate:isopentenyl-diphosphate farnesyltranstransferase (adding 4 isopentenyl units), EC 2.5.1.30
   Farnesyl diphosphate + 4 Isopentenyl diphosphate <=> 4 diphosphate(3-) + all-trans-Heptaprenyl diphosphate  (intracellular)
   Genes: SAAV_1457